Spectral decomposition in Chlamydomonas reinhardtii
Subsystem of iCre1355_auto (FarukEfe/McMasterU-iGEM-2025-Modelling), a genome-scale metabolic model of Chlamydomonas reinhardtii. It holds 12 reactions.

reaction | equation | compartment | EC | gene rule | PMID
spectral decomposition of solar light measured from Earth's surface | photon (380 to 750 nm, visible spectrum) [extra-organism] => 4.26984e-05 photon (281 to 306 nm, UVB) [cytosol] + 0.0882531 photon (406 to 454 nm, indigo/blue) [thylakoid Lumen] + 0.187391 photon (378 to 482 nm, violet/blue) [thylakoid Lumen] + 0.114958 photon (417 to 472 nm, indigo/blue) [chloroplast] + 0.195815 photon (451 to 526 nm, blue/green) [eyespot] + 0.185664 photon (608 to 666 nm, orange/red) [chloroplast] + 0.0836165 photon (659 to 684 nm, red) [thylakoid Lumen] + 0.0944049 photon (662 to 691 nm, red) [thylakoid Lumen] | several | - | - | - Closed in the default model.
spectral decomposition of solar light measured from outer space | photon (380 to 750 nm, visible spectrum) [extra-organism] => 0.00912663 photon (281 to 306 nm, UVB) [cytosol] + 0.107054 photon (406 to 454 nm, indigo/blue) [thylakoid Lumen] + 0.224062 photon (378 to 482 nm, violet/blue) [thylakoid Lumen] + 0.133592 photon (417 to 472 nm, indigo/blue) [chloroplast] + 0.209677 photon (451 to 526 nm, blue/green) [eyespot] + 0.171752 photon (608 to 666 nm, orange/red) [chloroplast] + 0.0728979 photon (659 to 684 nm, red) [thylakoid Lumen] + 0.0843155 photon (662 to 691 nm, red) [thylakoid Lumen] | several | - | - | - Closed in the default model.
spectral decomposition of 60W incandescent light bulb | photon (380 to 750 nm, visible spectrum) [extra-organism] => 1.65225e-05 photon (281 to 306 nm, UVB) [cytosol] + 0.00999388 photon (406 to 454 nm, indigo/blue) [thylakoid Lumen] + 0.0246023 photon (378 to 482 nm, violet/blue) [thylakoid Lumen] + 0.0162762 photon (417 to 472 nm, indigo/blue) [chloroplast] + 0.053691 photon (451 to 526 nm, blue/green) [eyespot] + 0.229913 photon (608 to 666 nm, orange/red) [chloroplast] + 0.127541 photon (659 to 684 nm, red) [thylakoid Lumen] + 0.152917 photon (662 to 691 nm, red) [thylakoid Lumen] | several | - | - | - Closed in the default model.
spectral decomposition of 18W warm white fluorescent light bulb | photon (380 to 750 nm, visible spectrum) [extra-organism] => 0.0226083 photon (281 to 306 nm, UVB) [cytosol] + 0.152956 photon (406 to 454 nm, indigo/blue) [thylakoid Lumen] + 0.231224 photon (378 to 482 nm, violet/blue) [thylakoid Lumen] + 0.152106 photon (417 to 472 nm, indigo/blue) [chloroplast] + 0.110378 photon (451 to 526 nm, blue/green) [eyespot] + 0.159332 photon (608 to 666 nm, orange/red) [chloroplast] + 0.0351273 photon (659 to 684 nm, red) [thylakoid Lumen] + 0.037872 photon (662 to 691 nm, red) [thylakoid Lumen] | several | - | - | - Closed in the default model.
spectral decomposition of 215W cool white fluorescent light bulb | photon (380 to 750 nm, visible spectrum) [extra-organism] => 9.86916e-05 photon (281 to 306 nm, UVB) [cytosol] + 0.0979155 photon (406 to 454 nm, indigo/blue) [thylakoid Lumen] + 0.15074 photon (378 to 482 nm, violet/blue) [thylakoid Lumen] + 0.107797 photon (417 to 472 nm, indigo/blue) [chloroplast] + 0.111377 photon (451 to 526 nm, blue/green) [eyespot] + 0.194659 photon (608 to 666 nm, orange/red) [chloroplast] + 0.0307226 photon (659 to 684 nm, red) [thylakoid Lumen] + 0.0313578 photon (662 to 691 nm, red) [thylakoid Lumen] | several | - | - | - Closed in the default model.
spectral decomposition of metal halide lamp | photon (380 to 750 nm, visible spectrum) [extra-organism] => 0.12093 photon (406 to 454 nm, indigo/blue) [thylakoid Lumen] + 0.191655 photon (378 to 482 nm, violet/blue) [thylakoid Lumen] + 0.134004 photon (417 to 472 nm, indigo/blue) [chloroplast] + 0.190838 photon (451 to 526 nm, blue/green) [eyespot] + 0.119049 photon (608 to 666 nm, orange/red) [chloroplast] + 0.0401929 photon (659 to 684 nm, red) [thylakoid Lumen] + 0.0452113 photon (662 to 691 nm, red) [thylakoid Lumen] | several | - | - | - Closed in the default model.
spectral decomposition of high pressure sodium lamp | photon (380 to 750 nm, visible spectrum) [extra-organism] => 0.0151965 photon (406 to 454 nm, indigo/blue) [thylakoid Lumen] + 0.0328055 photon (378 to 482 nm, violet/blue) [thylakoid Lumen] + 0.02772 photon (417 to 472 nm, indigo/blue) [chloroplast] + 0.0581938 photon (451 to 526 nm, blue/green) [eyespot] + 0.242893 photon (608 to 666 nm, orange/red) [chloroplast] + 0.0514568 photon (659 to 684 nm, red) [thylakoid Lumen] + 0.0536969 photon (662 to 691 nm, red) [thylakoid Lumen] | several | - | - | - Closed in the default model.
spectral decomposition of growth room | photon (380 to 750 nm, visible spectrum) [extra-organism] => 4.11266e-05 photon (281 to 306 nm, UVB) [cytosol] + 0.0754123 photon (406 to 454 nm, indigo/blue) [thylakoid Lumen] + 0.117406 photon (378 to 482 nm, violet/blue) [thylakoid Lumen] + 0.0830332 photon (417 to 472 nm, indigo/blue) [chloroplast] + 0.0941283 photon (451 to 526 nm, blue/green) [eyespot] + 0.20333 photon (608 to 666 nm, orange/red) [chloroplast] + 0.0570026 photon (659 to 684 nm, red) [thylakoid Lumen] + 0.0643077 photon (662 to 691 nm, red) [thylakoid Lumen] | several | - | - | - Closed in the default model.
spectral decomposition of white LED | photon (380 to 750 nm, visible spectrum) [extra-organism] => 0.000222204 photon (281 to 306 nm, UVB) [cytosol] + 0.00711767 photon (406 to 454 nm, indigo/blue) [thylakoid Lumen] + 0.0459156 photon (378 to 482 nm, violet/blue) [thylakoid Lumen] + 0.0273521 photon (417 to 472 nm, indigo/blue) [chloroplast] + 0.151853 photon (451 to 526 nm, blue/green) [eyespot] + 0.256809 photon (608 to 666 nm, orange/red) [chloroplast] + 0.0703213 photon (659 to 684 nm, red) [thylakoid Lumen] + 0.0753153 photon (662 to 691 nm, red) [thylakoid Lumen] | several | - | - | - Closed in the default model.
spectral decomposition of red LED array (653nm) | photon (380 to 750 nm, visible spectrum) [extra-organism] => 0.870291 photon (608 to 666 nm, orange/red) [chloroplast] + 0.274325 photon (659 to 684 nm, red) [thylakoid Lumen] + 0.195494 photon (662 to 691 nm, red) [thylakoid Lumen] | several | - | - | - Closed in the default model.
spectral decomposition of red LED (674nm) | photon (380 to 750 nm, visible spectrum) [extra-organism] => 0.265728 photon (608 to 666 nm, orange/red) [chloroplast] + 0.660147 photon (659 to 684 nm, red) [thylakoid Lumen] + 0.725321 photon (662 to 691 nm, red) [thylakoid Lumen] | several | - | - | - Closed in the default model.
spectral decomposition of design growth | photon (380 to 750 nm, visible spectrum) [extra-organism] => 0.220794 photon (608 to 666 nm, orange/red) [chloroplast] + 0.638343 photon (659 to 684 nm, red) [thylakoid Lumen] + 0.733622 photon (662 to 691 nm, red) [thylakoid Lumen] | several | - | - | -